Vitamin B12 metabolism in Enterococcus faecalis SF6375
Subsystem of AGORA2 Enterococcus faecalis SF6375, a genome-scale metabolic model of Enterococcus faecalis SF6375, version 2.01. It holds 11 reactions and 1 gene.

- ATP + Cobinamide + proton ⇌ Adenosyl cobinamide + triphosphate(5-) in the cytosol. Cobinamide adenyltransferase (EC 2.5.1.17), no gene assigned. MetaNetX MNXR81868.
- Adenosyl cobinamide + ATP → Adenosyl cobinamide phosphate + ADP + proton in the cytosol. Adenosyl cobinamide kinase (EC 2.7.1.156), no gene assigned. MetaNetX MNXR81559.
- Adenosyl cobinamide phosphate + GTP + proton → Adenosine-GDP-cobinamide + Diphosphate in the cytosol. Adenosyl cobinamide phosphate guanyltransferase (EC 2.7.1.156), no gene assigned. MetaNetX MNXR356.
- Adenosine-GDP-cobinamide + N1-(alpha-D-ribosyl)-5,6-dimethylbenzimidazole → Adenosylcobalamin + GMP + proton in the cytosol. Adenosylcobalamin 5-phosphate synthase (EC 3.1.3.73), no gene assigned. MetaNetX MNXR81563.
- 2 S-Adenosyl-L-methionine + Coproporphyrinogen III → 2 Carbon dioxide + 2 5-Deoxyadenosine + 2 L-methionine + Protoporphyrinogen IX in the cytosol. Oxygen Independent coproporphyrinogen-III oxidase (EC 1.3.99.22), no gene assigned. MetaNetX MNXR1273.
- 3 Fumarate + Protoporphyrinogen IX → Protoporphyrin + 3 Succinate in the cytosol. protoporphyrinogen oxidase (anaerobic) (EC 1.3.3.4), no gene assigned. MetaNetX MNXR69778.
- ATP + Cob(I)yrinate a,c diamide + proton → Adenosyl cobyrinate diamide + triphosphate(5-) in the cytosol. cob(I)yrinic acid a,c-diamide adenosyltransferase (EC 2.5.1.17), encoded by 1169280.3.1361_31.peg. MetaNetX MNXR82082.
- N1-(5-Phospho-alpha-D-ribosyl)-5,6-dimethylbenzimidazole + Water → hydrogenphosphate + N1-(alpha-D-ribosyl)-5,6-dimethylbenzimidazole in the cytosol. alpha-ribazole 5-phosphate phosphatase (EC 3.1.3.-), no gene assigned. MetaNetX MNXR4671.
- 2 S-Adenosyl-L-methionine + Uroporphyrinogen III → 2 S-Adenosyl-L-homocysteine + dihydrosirohydrochlorin + proton in the cytosol. uroporphyrinogen methyltransferase (EC 2.1.1.107), no gene assigned. MetaNetX MNXR5286.
- dihydrosirohydrochlorin + Nicotinamide adenine dinucleotide → proton + Nicotinamide adenine dinucleotide - reduced + sirohydrochlorin in the cytosol. sirohydrochlorin dehydrogenase (NAD) (EC 1.3.1.76, 2.1.1.107), no gene assigned. MetaNetX MNXR69898.
- Fe2+ + sirohydrochlorin → 3 proton + Siroheme in the cytosol. sirohydrochlorin ferrochelatase (EC 2.1.1.107, 1.3.1.76, 4.99.1.4), no gene assigned. MetaNetX MNXR69900.